modelSCE_galactosidase (edkerk/pcSecYeastSpecies): Reactions with no subsystem (part 103 of 120)
Organism: Saccharomyces cerevisiae S288C
21264 reactions and 874 genes.

reaction | equation | compartment | EC | gene rule | PMID
r_YPR006C_peptide_translation | 2306 H2O + 1153 ATP + 1153 GTP + 40 Ala-tRNA(Ala) + 26 Arg-tRNA(Arg) + 24 Asn-tRNA(Asn) + 31 Asp-tRNA(Asp) + 6 Cys-tRNA(Cys) + 19 Gln-tRNA(Gln) + 41 Glu-tRNA(Glu) + 32 Gly-tRNA(Gly) + 13 His-tRNA(His) + 28 Ile-tRNA(Ile) + 50 Leu-tRNA(Leu) + 46 Lys-tRNA(Lys) + 18 Met-tRNA(Met) + 29 Phe-tRNA(Phe) + 21 Pro-tRNA(Pro) + 56 Ser-tRNA(Ser) + 35 Thr-tRNA(Thr) + 12 Trp-tRNA(Trp) + 16 Tyr-tRNA(Tyr) + 33 Val-tRNA(Val) → 2306 H+ + 2306 phosphate + 1153 ADP + 1153 GDP + 40 tRNA(Ala) + 26 tRNA(Arg) + 24 tRNA(Asn) + 31 tRNA(Asp) + 6 tRNA(Cys) + 19 tRNA(Gln) + 41 tRNA(Glu) + 32 tRNA(Gly) + 13 tRNA(His) + 28 tRNA(Ile) + 50 tRNA(Leu) + 46 tRNA(Lys) + 18 tRNA(Met) + 29 tRNA(Phe) + 21 tRNA(Pro) + 56 tRNA(Ser) + 35 tRNA(Thr) + 12 tRNA(Trp) + 16 tRNA(Tyr) + 33 tRNA(Val) + YPR006C_peptide | cytoplasm | - | - | -
r_YPR011C_peptide_translation | 1310 H2O + 655 ATP + 655 GTP + 22 Ala-tRNA(Ala) + 19 Arg-tRNA(Arg) + 17 Asn-tRNA(Asn) + 7 Asp-tRNA(Asp) + 5 Cys-tRNA(Cys) + 15 Gln-tRNA(Gln) + 14 Glu-tRNA(Glu) + 30 Gly-tRNA(Gly) + 2 His-tRNA(His) + 15 Ile-tRNA(Ile) + 35 Leu-tRNA(Leu) + 15 Lys-tRNA(Lys) + 3 Met-tRNA(Met) + 15 Phe-tRNA(Phe) + 11 Pro-tRNA(Pro) + 30 Ser-tRNA(Ser) + 18 Thr-tRNA(Thr) + 6 Trp-tRNA(Trp) + 15 Tyr-tRNA(Tyr) + 33 Val-tRNA(Val) → 1310 H+ + 1310 phosphate + 655 ADP + 655 GDP + 22 tRNA(Ala) + 19 tRNA(Arg) + 17 tRNA(Asn) + 7 tRNA(Asp) + 5 tRNA(Cys) + 15 tRNA(Gln) + 14 tRNA(Glu) + 30 tRNA(Gly) + 2 tRNA(His) + 15 tRNA(Ile) + 35 tRNA(Leu) + 15 tRNA(Lys) + 3 tRNA(Met) + 15 tRNA(Phe) + 11 tRNA(Pro) + 30 tRNA(Ser) + 18 tRNA(Thr) + 6 tRNA(Trp) + 15 tRNA(Tyr) + 33 tRNA(Val) + YPR011C_peptide | cytoplasm | - | - | -
r_YPR020W_peptide_translation | 466 H2O + 233 ATP + 233 GTP + 6 Ala-tRNA(Ala) + 3 Arg-tRNA(Arg) + 6 Asn-tRNA(Asn) + Cys-tRNA(Cys) + 7 Gln-tRNA(Gln) + 5 Glu-tRNA(Glu) + 10 Gly-tRNA(Gly) + 2 His-tRNA(His) + 8 Ile-tRNA(Ile) + 16 Leu-tRNA(Leu) + 13 Lys-tRNA(Lys) + 2 Met-tRNA(Met) + 3 Phe-tRNA(Phe) + 3 Pro-tRNA(Pro) + 11 Ser-tRNA(Ser) + 3 Thr-tRNA(Thr) + 10 Tyr-tRNA(Tyr) + 7 Val-tRNA(Val) → 466 H+ + 466 phosphate + 233 ADP + 233 GDP + 6 tRNA(Ala) + 3 tRNA(Arg) + 6 tRNA(Asn) + tRNA(Cys) + 7 tRNA(Gln) + 5 tRNA(Glu) + 10 tRNA(Gly) + 2 tRNA(His) + 8 tRNA(Ile) + 16 tRNA(Leu) + 13 tRNA(Lys) + 2 tRNA(Met) + 3 tRNA(Phe) + 3 tRNA(Pro) + 11 tRNA(Ser) + 3 tRNA(Thr) + 10 tRNA(Tyr) + 7 tRNA(Val) + YPR020W_peptide | cytoplasm | - | - | -
r_YPR021C_peptide_translation | 3614 H2O + 1807 ATP + 1807 GTP + 42 Ala-tRNA(Ala) + 41 Arg-tRNA(Arg) + 76 Asn-tRNA(Asn) + 67 Asp-tRNA(Asp) + 8 Cys-tRNA(Cys) + 38 Gln-tRNA(Gln) + 45 Glu-tRNA(Glu) + 44 Gly-tRNA(Gly) + 18 His-tRNA(His) + 64 Ile-tRNA(Ile) + 98 Leu-tRNA(Leu) + 74 Lys-tRNA(Lys) + 13 Met-tRNA(Met) + 67 Phe-tRNA(Phe) + 23 Pro-tRNA(Pro) + 68 Ser-tRNA(Ser) + 38 Thr-tRNA(Thr) + 3 Trp-tRNA(Trp) + 42 Tyr-tRNA(Tyr) + 34 Val-tRNA(Val) → 3614 H+ + 3614 phosphate + 1807 ADP + 1807 GDP + 42 tRNA(Ala) + 41 tRNA(Arg) + 76 tRNA(Asn) + 67 tRNA(Asp) + 8 tRNA(Cys) + 38 tRNA(Gln) + 45 tRNA(Glu) + 44 tRNA(Gly) + 18 tRNA(His) + 64 tRNA(Ile) + 98 tRNA(Leu) + 74 tRNA(Lys) + 13 tRNA(Met) + 67 tRNA(Phe) + 23 tRNA(Pro) + 68 tRNA(Ser) + 38 tRNA(Thr) + 3 tRNA(Trp) + 42 tRNA(Tyr) + 34 tRNA(Val) + YPR021C_peptide | cytoplasm | - | - | -
r_YPR026W_peptide_translation | 4850 H2O + 2425 ATP + 2425 GTP + 68 Ala-tRNA(Ala) + 44 Arg-tRNA(Arg) + 112 Asn-tRNA(Asn) + 84 Asp-tRNA(Asp) + 5 Cys-tRNA(Cys) + 37 Gln-tRNA(Gln) + 58 Glu-tRNA(Glu) + 66 Gly-tRNA(Gly) + 27 His-tRNA(His) + 86 Ile-tRNA(Ile) + 120 Leu-tRNA(Leu) + 61 Lys-tRNA(Lys) + 22 Met-tRNA(Met) + 49 Phe-tRNA(Phe) + 57 Pro-tRNA(Pro) + 106 Ser-tRNA(Ser) + 64 Thr-tRNA(Thr) + 18 Trp-tRNA(Trp) + 65 Tyr-tRNA(Tyr) + 63 Val-tRNA(Val) → 4850 H+ + 4850 phosphate + 2425 ADP + 2425 GDP + 68 tRNA(Ala) + 44 tRNA(Arg) + 112 tRNA(Asn) + 84 tRNA(Asp) + 5 tRNA(Cys) + 37 tRNA(Gln) + 58 tRNA(Glu) + 66 tRNA(Gly) + 27 tRNA(His) + 86 tRNA(Ile) + 120 tRNA(Leu) + 61 tRNA(Lys) + 22 tRNA(Met) + 49 tRNA(Phe) + 57 tRNA(Pro) + 106 tRNA(Ser) + 64 tRNA(Thr) + 18 tRNA(Trp) + 65 tRNA(Tyr) + 63 tRNA(Val) + YPR026W_peptide | cytoplasm | - | - | -
r_YPR033C_peptide_translation | 2190 H2O + 1095 ATP + 1095 GTP + 52 Ala-tRNA(Ala) + 22 Arg-tRNA(Arg) + 16 Asn-tRNA(Asn) + 35 Asp-tRNA(Asp) + 5 Cys-tRNA(Cys) + 16 Gln-tRNA(Gln) + 40 Glu-tRNA(Glu) + 40 Gly-tRNA(Gly) + 6 His-tRNA(His) + 39 Ile-tRNA(Ile) + 44 Leu-tRNA(Leu) + 54 Lys-tRNA(Lys) + 13 Met-tRNA(Met) + 20 Phe-tRNA(Phe) + 15 Pro-tRNA(Pro) + 46 Ser-tRNA(Ser) + 28 Thr-tRNA(Thr) + 4 Trp-tRNA(Trp) + 17 Tyr-tRNA(Tyr) + 35 Val-tRNA(Val) → 2190 H+ + 2190 phosphate + 1095 ADP + 1095 GDP + 52 tRNA(Ala) + 22 tRNA(Arg) + 16 tRNA(Asn) + 35 tRNA(Asp) + 5 tRNA(Cys) + 16 tRNA(Gln) + 40 tRNA(Glu) + 40 tRNA(Gly) + 6 tRNA(His) + 39 tRNA(Ile) + 44 tRNA(Leu) + 54 tRNA(Lys) + 13 tRNA(Met) + 20 tRNA(Phe) + 15 tRNA(Pro) + 46 tRNA(Ser) + 28 tRNA(Thr) + 4 tRNA(Trp) + 17 tRNA(Tyr) + 35 tRNA(Val) + YPR033C_peptide | cytoplasm | - | - | -
r_YPR035W_peptide_translation | 1486 H2O + 743 ATP + 743 GTP + 30 Ala-tRNA(Ala) + 22 Arg-tRNA(Arg) + 15 Asn-tRNA(Asn) + 23 Asp-tRNA(Asp) + 7 Cys-tRNA(Cys) + 12 Gln-tRNA(Gln) + 27 Glu-tRNA(Glu) + 35 Gly-tRNA(Gly) + 11 His-tRNA(His) + 24 Ile-tRNA(Ile) + 20 Leu-tRNA(Leu) + 21 Lys-tRNA(Lys) + 13 Met-tRNA(Met) + 13 Phe-tRNA(Phe) + 18 Pro-tRNA(Pro) + 21 Ser-tRNA(Ser) + 16 Thr-tRNA(Thr) + 7 Trp-tRNA(Trp) + 21 Tyr-tRNA(Tyr) + 15 Val-tRNA(Val) → 1486 H+ + 1486 phosphate + 743 ADP + 743 GDP + 30 tRNA(Ala) + 22 tRNA(Arg) + 15 tRNA(Asn) + 23 tRNA(Asp) + 7 tRNA(Cys) + 12 tRNA(Gln) + 27 tRNA(Glu) + 35 tRNA(Gly) + 11 tRNA(His) + 24 tRNA(Ile) + 20 tRNA(Leu) + 21 tRNA(Lys) + 13 tRNA(Met) + 13 tRNA(Phe) + 18 tRNA(Pro) + 21 tRNA(Ser) + 16 tRNA(Thr) + 7 tRNA(Trp) + 21 tRNA(Tyr) + 15 tRNA(Val) + YPR035W_peptide | cytoplasm | - | - | -
r_YPR036W_peptide_translation | 1918 H2O + 959 ATP + 959 GTP + 23 Ala-tRNA(Ala) + 15 Arg-tRNA(Arg) + 29 Asn-tRNA(Asn) + 31 Asp-tRNA(Asp) + 7 Cys-tRNA(Cys) + 25 Gln-tRNA(Gln) + 32 Glu-tRNA(Glu) + 16 Gly-tRNA(Gly) + 11 His-tRNA(His) + 40 Ile-tRNA(Ile) + 70 Leu-tRNA(Leu) + 41 Lys-tRNA(Lys) + 6 Met-tRNA(Met) + 17 Phe-tRNA(Phe) + 9 Pro-tRNA(Pro) + 38 Ser-tRNA(Ser) + 21 Thr-tRNA(Thr) + 5 Trp-tRNA(Trp) + 11 Tyr-tRNA(Tyr) + 32 Val-tRNA(Val) → 1918 H+ + 1918 phosphate + 959 ADP + 959 GDP + 23 tRNA(Ala) + 15 tRNA(Arg) + 29 tRNA(Asn) + 31 tRNA(Asp) + 7 tRNA(Cys) + 25 tRNA(Gln) + 32 tRNA(Glu) + 16 tRNA(Gly) + 11 tRNA(His) + 40 tRNA(Ile) + 70 tRNA(Leu) + 41 tRNA(Lys) + 6 tRNA(Met) + 17 tRNA(Phe) + 9 tRNA(Pro) + 38 tRNA(Ser) + 21 tRNA(Thr) + 5 tRNA(Trp) + 11 tRNA(Tyr) + 32 tRNA(Val) + YPR036W_peptide | cytoplasm | - | - | -
r_YPR047W_peptide_translation | 1882 H2O + 941 ATP + 941 GTP + 13 Ala-tRNA(Ala) + 28 Arg-tRNA(Arg) + 27 Asn-tRNA(Asn) + 32 Asp-tRNA(Asp) + 6 Cys-tRNA(Cys) + 12 Gln-tRNA(Gln) + 34 Glu-tRNA(Glu) + 19 Gly-tRNA(Gly) + 14 His-tRNA(His) + 35 Ile-tRNA(Ile) + 43 Leu-tRNA(Leu) + 40 Lys-tRNA(Lys) + 14 Met-tRNA(Met) + 19 Phe-tRNA(Phe) + 20 Pro-tRNA(Pro) + 32 Ser-tRNA(Ser) + 28 Thr-tRNA(Thr) + 10 Trp-tRNA(Trp) + 15 Tyr-tRNA(Tyr) + 29 Val-tRNA(Val) → 1882 H+ + 1882 phosphate + 941 ADP + 941 GDP + 13 tRNA(Ala) + 28 tRNA(Arg) + 27 tRNA(Asn) + 32 tRNA(Asp) + 6 tRNA(Cys) + 12 tRNA(Gln) + 34 tRNA(Glu) + 19 tRNA(Gly) + 14 tRNA(His) + 35 tRNA(Ile) + 43 tRNA(Leu) + 40 tRNA(Lys) + 14 tRNA(Met) + 19 tRNA(Phe) + 20 tRNA(Pro) + 32 tRNA(Ser) + 28 tRNA(Thr) + 10 tRNA(Trp) + 15 tRNA(Tyr) + 29 tRNA(Val) + YPR047W_peptide | cytoplasm | - | - | -
r_YPR058W_peptide_translation | 1234 H2O + 617 ATP + 617 GTP + 27 Ala-tRNA(Ala) + 16 Arg-tRNA(Arg) + 13 Asn-tRNA(Asn) + 9 Asp-tRNA(Asp) + 5 Cys-tRNA(Cys) + 12 Gln-tRNA(Gln) + 14 Glu-tRNA(Glu) + 31 Gly-tRNA(Gly) + 7 His-tRNA(His) + 14 Ile-tRNA(Ile) + 35 Leu-tRNA(Leu) + 17 Lys-tRNA(Lys) + 10 Met-tRNA(Met) + 16 Phe-tRNA(Phe) + 16 Pro-tRNA(Pro) + 16 Ser-tRNA(Ser) + 23 Thr-tRNA(Thr) + 2 Trp-tRNA(Trp) + 7 Tyr-tRNA(Tyr) + 18 Val-tRNA(Val) → 1234 H+ + 1234 phosphate + 617 ADP + 617 GDP + 27 tRNA(Ala) + 16 tRNA(Arg) + 13 tRNA(Asn) + 9 tRNA(Asp) + 5 tRNA(Cys) + 12 tRNA(Gln) + 14 tRNA(Glu) + 31 tRNA(Gly) + 7 tRNA(His) + 14 tRNA(Ile) + 35 tRNA(Leu) + 17 tRNA(Lys) + 10 tRNA(Met) + 16 tRNA(Phe) + 16 tRNA(Pro) + 16 tRNA(Ser) + 23 tRNA(Thr) + 2 tRNA(Trp) + 7 tRNA(Tyr) + 18 tRNA(Val) + YPR058W_peptide | cytoplasm | - | - | -
r_YPR060C_peptide_translation | 1030 H2O + 515 ATP + 515 GTP + 11 Ala-tRNA(Ala) + 15 Arg-tRNA(Arg) + 13 Asn-tRNA(Asn) + 14 Asp-tRNA(Asp) + 2 Cys-tRNA(Cys) + 5 Gln-tRNA(Gln) + 27 Glu-tRNA(Glu) + 8 Gly-tRNA(Gly) + 4 His-tRNA(His) + 27 Ile-tRNA(Ile) + 20 Leu-tRNA(Leu) + 23 Lys-tRNA(Lys) + 4 Met-tRNA(Met) + 14 Phe-tRNA(Phe) + 16 Pro-tRNA(Pro) + 17 Ser-tRNA(Ser) + 11 Thr-tRNA(Thr) + Trp-tRNA(Trp) + 10 Tyr-tRNA(Tyr) + 15 Val-tRNA(Val) → 1030 H+ + 1030 phosphate + 515 ADP + 515 GDP + 11 tRNA(Ala) + 15 tRNA(Arg) + 13 tRNA(Asn) + 14 tRNA(Asp) + 2 tRNA(Cys) + 5 tRNA(Gln) + 27 tRNA(Glu) + 8 tRNA(Gly) + 4 tRNA(His) + 27 tRNA(Ile) + 20 tRNA(Leu) + 23 tRNA(Lys) + 4 tRNA(Met) + 14 tRNA(Phe) + 16 tRNA(Pro) + 17 tRNA(Ser) + 11 tRNA(Thr) + tRNA(Trp) + 10 tRNA(Tyr) + 15 tRNA(Val) + YPR060C_peptide | cytoplasm | - | - | -
r_YPR062W_peptide_translation | 638 H2O + 319 ATP + 319 GTP + 6 Ala-tRNA(Ala) + 7 Arg-tRNA(Arg) + 6 Asn-tRNA(Asn) + 10 Asp-tRNA(Asp) + 6 Cys-tRNA(Cys) + 5 Gln-tRNA(Gln) + 13 Glu-tRNA(Glu) + 21 Gly-tRNA(Gly) + 3 His-tRNA(His) + 10 Ile-tRNA(Ile) + 9 Leu-tRNA(Leu) + 13 Lys-tRNA(Lys) + 8 Met-tRNA(Met) + 4 Phe-tRNA(Phe) + 4 Pro-tRNA(Pro) + 6 Ser-tRNA(Ser) + 9 Thr-tRNA(Thr) + 2 Trp-tRNA(Trp) + 6 Tyr-tRNA(Tyr) + 11 Val-tRNA(Val) → 638 H+ + 638 phosphate + 319 ADP + 319 GDP + 6 tRNA(Ala) + 7 tRNA(Arg) + 6 tRNA(Asn) + 10 tRNA(Asp) + 6 tRNA(Cys) + 5 tRNA(Gln) + 13 tRNA(Glu) + 21 tRNA(Gly) + 3 tRNA(His) + 10 tRNA(Ile) + 9 tRNA(Leu) + 13 tRNA(Lys) + 8 tRNA(Met) + 4 tRNA(Phe) + 4 tRNA(Pro) + 6 tRNA(Ser) + 9 tRNA(Thr) + 2 tRNA(Trp) + 6 tRNA(Tyr) + 11 tRNA(Val) + YPR062W_peptide | cytoplasm | - | - | -
r_YPR069C_peptide_translation | 1178 H2O + 589 ATP + 589 GTP + 19 Ala-tRNA(Ala) + 7 Arg-tRNA(Arg) + 9 Asn-tRNA(Asn) + 17 Asp-tRNA(Asp) + 4 Cys-tRNA(Cys) + 10 Gln-tRNA(Gln) + 26 Glu-tRNA(Glu) + 14 Gly-tRNA(Gly) + 10 His-tRNA(His) + 20 Ile-tRNA(Ile) + 23 Leu-tRNA(Leu) + 24 Lys-tRNA(Lys) + 8 Met-tRNA(Met) + 12 Phe-tRNA(Phe) + 14 Pro-tRNA(Pro) + 17 Ser-tRNA(Ser) + 20 Thr-tRNA(Thr) + 5 Trp-tRNA(Trp) + 12 Tyr-tRNA(Tyr) + 23 Val-tRNA(Val) → 1178 H+ + 1178 phosphate + 589 ADP + 589 GDP + 19 tRNA(Ala) + 7 tRNA(Arg) + 9 tRNA(Asn) + 17 tRNA(Asp) + 4 tRNA(Cys) + 10 tRNA(Gln) + 26 tRNA(Glu) + 14 tRNA(Gly) + 10 tRNA(His) + 20 tRNA(Ile) + 23 tRNA(Leu) + 24 tRNA(Lys) + 8 tRNA(Met) + 12 tRNA(Phe) + 14 tRNA(Pro) + 17 tRNA(Ser) + 20 tRNA(Thr) + 5 tRNA(Trp) + 12 tRNA(Tyr) + 23 tRNA(Val) + YPR069C_peptide | cytoplasm | - | - | -
r_YPR074C_peptide_translation | 2726 H2O + 1363 ATP + 1363 GTP + 68 Ala-tRNA(Ala) + 22 Arg-tRNA(Arg) + 31 Asn-tRNA(Asn) + 34 Asp-tRNA(Asp) + 2 Cys-tRNA(Cys) + 23 Gln-tRNA(Gln) + 35 Glu-tRNA(Glu) + 58 Gly-tRNA(Gly) + 17 His-tRNA(His) + 36 Ile-tRNA(Ile) + 63 Leu-tRNA(Leu) + 43 Lys-tRNA(Lys) + 12 Met-tRNA(Met) + 28 Phe-tRNA(Phe) + 38 Pro-tRNA(Pro) + 57 Ser-tRNA(Ser) + 37 Thr-tRNA(Thr) + 9 Trp-tRNA(Trp) + 26 Tyr-tRNA(Tyr) + 42 Val-tRNA(Val) → 2726 H+ + 2726 phosphate + 1363 ADP + 1363 GDP + 68 tRNA(Ala) + 22 tRNA(Arg) + 31 tRNA(Asn) + 34 tRNA(Asp) + 2 tRNA(Cys) + 23 tRNA(Gln) + 35 tRNA(Glu) + 58 tRNA(Gly) + 17 tRNA(His) + 36 tRNA(Ile) + 63 tRNA(Leu) + 43 tRNA(Lys) + 12 tRNA(Met) + 28 tRNA(Phe) + 38 tRNA(Pro) + 57 tRNA(Ser) + 37 tRNA(Thr) + 9 tRNA(Trp) + 26 tRNA(Tyr) + 42 tRNA(Val) + YPR074C_peptide | cytoplasm | - | - | -
r_YPR081C_peptide_translation | 2478 H2O + 1239 ATP + 1239 GTP + 21 Ala-tRNA(Ala) + 36 Arg-tRNA(Arg) + 34 Asn-tRNA(Asn) + 36 Asp-tRNA(Asp) + 8 Cys-tRNA(Cys) + 25 Gln-tRNA(Gln) + 46 Glu-tRNA(Glu) + 37 Gly-tRNA(Gly) + 13 His-tRNA(His) + 44 Ile-tRNA(Ile) + 58 Leu-tRNA(Leu) + 46 Lys-tRNA(Lys) + 19 Met-tRNA(Met) + 39 Phe-tRNA(Phe) + 25 Pro-tRNA(Pro) + 40 Ser-tRNA(Ser) + 38 Thr-tRNA(Thr) + 6 Trp-tRNA(Trp) + 13 Tyr-tRNA(Tyr) + 35 Val-tRNA(Val) → 2478 H+ + 2478 phosphate + 1239 ADP + 1239 GDP + 21 tRNA(Ala) + 36 tRNA(Arg) + 34 tRNA(Asn) + 36 tRNA(Asp) + 8 tRNA(Cys) + 25 tRNA(Gln) + 46 tRNA(Glu) + 37 tRNA(Gly) + 13 tRNA(His) + 44 tRNA(Ile) + 58 tRNA(Leu) + 46 tRNA(Lys) + 19 tRNA(Met) + 39 tRNA(Phe) + 25 tRNA(Pro) + 40 tRNA(Ser) + 38 tRNA(Thr) + 6 tRNA(Trp) + 13 tRNA(Tyr) + 35 tRNA(Val) + YPR081C_peptide | cytoplasm | - | - | -
r_YPR113W_peptide_translation | 886 H2O + 443 ATP + 443 GTP + 19 Ala-tRNA(Ala) + 7 Arg-tRNA(Arg) + 11 Asn-tRNA(Asn) + 8 Asp-tRNA(Asp) + 5 Cys-tRNA(Cys) + 7 Gln-tRNA(Gln) + 6 Glu-tRNA(Glu) + 11 Gly-tRNA(Gly) + 6 His-tRNA(His) + 8 Ile-tRNA(Ile) + 25 Leu-tRNA(Leu) + 12 Lys-tRNA(Lys) + 9 Met-tRNA(Met) + 13 Phe-tRNA(Phe) + 5 Pro-tRNA(Pro) + 19 Ser-tRNA(Ser) + 18 Thr-tRNA(Thr) + 4 Trp-tRNA(Trp) + 13 Tyr-tRNA(Tyr) + 15 Val-tRNA(Val) → 886 H+ + 886 phosphate + 443 ADP + 443 GDP + 19 tRNA(Ala) + 7 tRNA(Arg) + 11 tRNA(Asn) + 8 tRNA(Asp) + 5 tRNA(Cys) + 7 tRNA(Gln) + 6 tRNA(Glu) + 11 tRNA(Gly) + 6 tRNA(His) + 8 tRNA(Ile) + 25 tRNA(Leu) + 12 tRNA(Lys) + 9 tRNA(Met) + 13 tRNA(Phe) + 5 tRNA(Pro) + 19 tRNA(Ser) + 18 tRNA(Thr) + 4 tRNA(Trp) + 13 tRNA(Tyr) + 15 tRNA(Val) + YPR113W_peptide | cytoplasm | - | - | -
r_YPR118W_peptide_translation | 1650 H2O + 825 ATP + 825 GTP + 24 Ala-tRNA(Ala) + 13 Arg-tRNA(Arg) + 24 Asn-tRNA(Asn) + 27 Asp-tRNA(Asp) + 4 Cys-tRNA(Cys) + 8 Gln-tRNA(Gln) + 26 Glu-tRNA(Glu) + 27 Gly-tRNA(Gly) + 4 His-tRNA(His) + 35 Ile-tRNA(Ile) + 41 Leu-tRNA(Leu) + 26 Lys-tRNA(Lys) + 6 Met-tRNA(Met) + 15 Phe-tRNA(Phe) + 19 Pro-tRNA(Pro) + 33 Ser-tRNA(Ser) + 31 Thr-tRNA(Thr) + 3 Trp-tRNA(Trp) + 12 Tyr-tRNA(Tyr) + 34 Val-tRNA(Val) → 1650 H+ + 1650 phosphate + 825 ADP + 825 GDP + 24 tRNA(Ala) + 13 tRNA(Arg) + 24 tRNA(Asn) + 27 tRNA(Asp) + 4 tRNA(Cys) + 8 tRNA(Gln) + 26 tRNA(Glu) + 27 tRNA(Gly) + 4 tRNA(His) + 35 tRNA(Ile) + 41 tRNA(Leu) + 26 tRNA(Lys) + 6 tRNA(Met) + 15 tRNA(Phe) + 19 tRNA(Pro) + 33 tRNA(Ser) + 31 tRNA(Thr) + 3 tRNA(Trp) + 12 tRNA(Tyr) + 34 tRNA(Val) + YPR118W_peptide | cytoplasm | - | - | -
r_YPR121W_peptide_translation | 2294 H2O + 1147 ATP + 1147 GTP + 42 Ala-tRNA(Ala) + 21 Arg-tRNA(Arg) + 24 Asn-tRNA(Asn) + 34 Asp-tRNA(Asp) + 22 Cys-tRNA(Cys) + 16 Gln-tRNA(Gln) + 36 Glu-tRNA(Glu) + 35 Gly-tRNA(Gly) + 11 His-tRNA(His) + 43 Ile-tRNA(Ile) + 53 Leu-tRNA(Leu) + 38 Lys-tRNA(Lys) + 13 Met-tRNA(Met) + 18 Phe-tRNA(Phe) + 27 Pro-tRNA(Pro) + 33 Ser-tRNA(Ser) + 37 Thr-tRNA(Thr) + 4 Trp-tRNA(Trp) + 22 Tyr-tRNA(Tyr) + 44 Val-tRNA(Val) → 2294 H+ + 2294 phosphate + 1147 ADP + 1147 GDP + 42 tRNA(Ala) + 21 tRNA(Arg) + 24 tRNA(Asn) + 34 tRNA(Asp) + 22 tRNA(Cys) + 16 tRNA(Gln) + 36 tRNA(Glu) + 35 tRNA(Gly) + 11 tRNA(His) + 43 tRNA(Ile) + 53 tRNA(Leu) + 38 tRNA(Lys) + 13 tRNA(Met) + 18 tRNA(Phe) + 27 tRNA(Pro) + 33 tRNA(Ser) + 37 tRNA(Thr) + 4 tRNA(Trp) + 22 tRNA(Tyr) + 44 tRNA(Val) + YPR121W_peptide | cytoplasm | - | - | -
r_YPR127W_peptide_translation | 1386 H2O + 693 ATP + 693 GTP + 21 Ala-tRNA(Ala) + 14 Arg-tRNA(Arg) + 18 Asn-tRNA(Asn) + 20 Asp-tRNA(Asp) + 5 Cys-tRNA(Cys) + 10 Gln-tRNA(Gln) + 26 Glu-tRNA(Glu) + 25 Gly-tRNA(Gly) + 9 His-tRNA(His) + 24 Ile-tRNA(Ile) + 31 Leu-tRNA(Leu) + 24 Lys-tRNA(Lys) + 6 Met-tRNA(Met) + 18 Phe-tRNA(Phe) + 12 Pro-tRNA(Pro) + 29 Ser-tRNA(Ser) + 16 Thr-tRNA(Thr) + 4 Trp-tRNA(Trp) + 11 Tyr-tRNA(Tyr) + 23 Val-tRNA(Val) → 1386 H+ + 1386 phosphate + 693 ADP + 693 GDP + 21 tRNA(Ala) + 14 tRNA(Arg) + 18 tRNA(Asn) + 20 tRNA(Asp) + 5 tRNA(Cys) + 10 tRNA(Gln) + 26 tRNA(Glu) + 25 tRNA(Gly) + 9 tRNA(His) + 24 tRNA(Ile) + 31 tRNA(Leu) + 24 tRNA(Lys) + 6 tRNA(Met) + 18 tRNA(Phe) + 12 tRNA(Pro) + 29 tRNA(Ser) + 16 tRNA(Thr) + 4 tRNA(Trp) + 11 tRNA(Tyr) + 23 tRNA(Val) + YPR127W_peptide | cytoplasm | - | - | -
r_YPR128C_peptide_translation | 1318 H2O + 659 ATP + 659 GTP + 25 Ala-tRNA(Ala) + 11 Arg-tRNA(Arg) + 15 Asn-tRNA(Asn) + 8 Asp-tRNA(Asp) + Cys-tRNA(Cys) + 16 Gln-tRNA(Gln) + 12 Glu-tRNA(Glu) + 20 Gly-tRNA(Gly) + 5 His-tRNA(His) + 20 Ile-tRNA(Ile) + 40 Leu-tRNA(Leu) + 24 Lys-tRNA(Lys) + 9 Met-tRNA(Met) + 20 Phe-tRNA(Phe) + 9 Pro-tRNA(Pro) + 31 Ser-tRNA(Ser) + 25 Thr-tRNA(Thr) + 3 Trp-tRNA(Trp) + 11 Tyr-tRNA(Tyr) + 24 Val-tRNA(Val) → 1318 H+ + 1318 phosphate + 659 ADP + 659 GDP + 25 tRNA(Ala) + 11 tRNA(Arg) + 15 tRNA(Asn) + 8 tRNA(Asp) + tRNA(Cys) + 16 tRNA(Gln) + 12 tRNA(Glu) + 20 tRNA(Gly) + 5 tRNA(His) + 20 tRNA(Ile) + 40 tRNA(Leu) + 24 tRNA(Lys) + 9 tRNA(Met) + 20 tRNA(Phe) + 9 tRNA(Pro) + 31 tRNA(Ser) + 25 tRNA(Thr) + 3 tRNA(Trp) + 11 tRNA(Tyr) + 24 tRNA(Val) + YPR128C_peptide | cytoplasm | - | - | -
r_YPR138C_peptide_translation | 1962 H2O + 981 ATP + 981 GTP + 48 Ala-tRNA(Ala) + 13 Arg-tRNA(Arg) + 21 Asn-tRNA(Asn) + 19 Asp-tRNA(Asp) + 11 Cys-tRNA(Cys) + 10 Gln-tRNA(Gln) + 17 Glu-tRNA(Glu) + 48 Gly-tRNA(Gly) + 10 His-tRNA(His) + 33 Ile-tRNA(Ile) + 48 Leu-tRNA(Leu) + 18 Lys-tRNA(Lys) + 15 Met-tRNA(Met) + 26 Phe-tRNA(Phe) + 11 Pro-tRNA(Pro) + 36 Ser-tRNA(Ser) + 31 Thr-tRNA(Thr) + 17 Trp-tRNA(Trp) + 24 Tyr-tRNA(Tyr) + 34 Val-tRNA(Val) → 1962 H+ + 1962 phosphate + 981 ADP + 981 GDP + 48 tRNA(Ala) + 13 tRNA(Arg) + 21 tRNA(Asn) + 19 tRNA(Asp) + 11 tRNA(Cys) + 10 tRNA(Gln) + 17 tRNA(Glu) + 48 tRNA(Gly) + 10 tRNA(His) + 33 tRNA(Ile) + 48 tRNA(Leu) + 18 tRNA(Lys) + 15 tRNA(Met) + 26 tRNA(Phe) + 11 tRNA(Pro) + 36 tRNA(Ser) + 31 tRNA(Thr) + 17 tRNA(Trp) + 24 tRNA(Tyr) + 34 tRNA(Val) + YPR138C_peptide | cytoplasm | - | - | -
r_YPR139C_peptide_translation | 1206 H2O + 603 ATP + 603 GTP + 11 Ala-tRNA(Ala) + 11 Arg-tRNA(Arg) + 20 Asn-tRNA(Asn) + 10 Asp-tRNA(Asp) + 5 Cys-tRNA(Cys) + 9 Gln-tRNA(Gln) + 15 Glu-tRNA(Glu) + 19 Gly-tRNA(Gly) + 2 His-tRNA(His) + 25 Ile-tRNA(Ile) + 36 Leu-tRNA(Leu) + 34 Lys-tRNA(Lys) + 9 Met-tRNA(Met) + 13 Phe-tRNA(Phe) + 13 Pro-tRNA(Pro) + 18 Ser-tRNA(Ser) + 21 Thr-tRNA(Thr) + 2 Trp-tRNA(Trp) + 9 Tyr-tRNA(Tyr) + 19 Val-tRNA(Val) → 1206 H+ + 1206 phosphate + 603 ADP + 603 GDP + 11 tRNA(Ala) + 11 tRNA(Arg) + 20 tRNA(Asn) + 10 tRNA(Asp) + 5 tRNA(Cys) + 9 tRNA(Gln) + 15 tRNA(Glu) + 19 tRNA(Gly) + 2 tRNA(His) + 25 tRNA(Ile) + 36 tRNA(Leu) + 34 tRNA(Lys) + 9 tRNA(Met) + 13 tRNA(Phe) + 13 tRNA(Pro) + 18 tRNA(Ser) + 21 tRNA(Thr) + 2 tRNA(Trp) + 9 tRNA(Tyr) + 19 tRNA(Val) + YPR139C_peptide | cytoplasm | - | - | -
r_YPR140W_peptide_translation | 1530 H2O + 765 ATP + 765 GTP + 17 Ala-tRNA(Ala) + 28 Arg-tRNA(Arg) + 17 Asn-tRNA(Asn) + 23 Asp-tRNA(Asp) + 2 Cys-tRNA(Cys) + 7 Gln-tRNA(Gln) + 27 Glu-tRNA(Glu) + 19 Gly-tRNA(Gly) + 6 His-tRNA(His) + 18 Ile-tRNA(Ile) + 40 Leu-tRNA(Leu) + 26 Lys-tRNA(Lys) + 10 Met-tRNA(Met) + 23 Phe-tRNA(Phe) + 27 Pro-tRNA(Pro) + 31 Ser-tRNA(Ser) + 18 Thr-tRNA(Thr) + 10 Trp-tRNA(Trp) + 12 Tyr-tRNA(Tyr) + 21 Val-tRNA(Val) → 1530 H+ + 1530 phosphate + 765 ADP + 765 GDP + 17 tRNA(Ala) + 28 tRNA(Arg) + 17 tRNA(Asn) + 23 tRNA(Asp) + 2 tRNA(Cys) + 7 tRNA(Gln) + 27 tRNA(Glu) + 19 tRNA(Gly) + 6 tRNA(His) + 18 tRNA(Ile) + 40 tRNA(Leu) + 26 tRNA(Lys) + 10 tRNA(Met) + 23 tRNA(Phe) + 27 tRNA(Pro) + 31 tRNA(Ser) + 18 tRNA(Thr) + 10 tRNA(Trp) + 12 tRNA(Tyr) + 21 tRNA(Val) + YPR140W_peptide | cytoplasm | - | - | -
r_YPR145W_peptide_translation | 2294 H2O + 1147 ATP + 1147 GTP + 54 Ala-tRNA(Ala) + 30 Arg-tRNA(Arg) + 10 Asn-tRNA(Asn) + 45 Asp-tRNA(Asp) + 9 Cys-tRNA(Cys) + 14 Gln-tRNA(Gln) + 38 Glu-tRNA(Glu) + 35 Gly-tRNA(Gly) + 19 His-tRNA(His) + 40 Ile-tRNA(Ile) + 45 Leu-tRNA(Leu) + 38 Lys-tRNA(Lys) + 15 Met-tRNA(Met) + 23 Phe-tRNA(Phe) + 30 Pro-tRNA(Pro) + 36 Ser-tRNA(Ser) + 34 Thr-tRNA(Thr) + 11 Trp-tRNA(Trp) + 23 Tyr-tRNA(Tyr) + 24 Val-tRNA(Val) → 2294 H+ + 2294 phosphate + 1147 ADP + 1147 GDP + 54 tRNA(Ala) + 30 tRNA(Arg) + 10 tRNA(Asn) + 45 tRNA(Asp) + 9 tRNA(Cys) + 14 tRNA(Gln) + 38 tRNA(Glu) + 35 tRNA(Gly) + 19 tRNA(His) + 40 tRNA(Ile) + 45 tRNA(Leu) + 38 tRNA(Lys) + 15 tRNA(Met) + 23 tRNA(Phe) + 30 tRNA(Pro) + 36 tRNA(Ser) + 34 tRNA(Thr) + 11 tRNA(Trp) + 23 tRNA(Tyr) + 24 tRNA(Val) + YPR145W_peptide | cytoplasm | - | - | -
r_YPR156C_peptide_translation | 2494 H2O + 1247 ATP + 1247 GTP + 57 Ala-tRNA(Ala) + 21 Arg-tRNA(Arg) + 23 Asn-tRNA(Asn) + 20 Asp-tRNA(Asp) + 11 Cys-tRNA(Cys) + 15 Gln-tRNA(Gln) + 29 Glu-tRNA(Glu) + 48 Gly-tRNA(Gly) + 7 His-tRNA(His) + 44 Ile-tRNA(Ile) + 60 Leu-tRNA(Leu) + 27 Lys-tRNA(Lys) + 19 Met-tRNA(Met) + 33 Phe-tRNA(Phe) + 36 Pro-tRNA(Pro) + 60 Ser-tRNA(Ser) + 30 Thr-tRNA(Thr) + 13 Trp-tRNA(Trp) + 27 Tyr-tRNA(Tyr) + 43 Val-tRNA(Val) → 2494 H+ + 2494 phosphate + 1247 ADP + 1247 GDP + 57 tRNA(Ala) + 21 tRNA(Arg) + 23 tRNA(Asn) + 20 tRNA(Asp) + 11 tRNA(Cys) + 15 tRNA(Gln) + 29 tRNA(Glu) + 48 tRNA(Gly) + 7 tRNA(His) + 44 tRNA(Ile) + 60 tRNA(Leu) + 27 tRNA(Lys) + 19 tRNA(Met) + 33 tRNA(Phe) + 36 tRNA(Pro) + 60 tRNA(Ser) + 30 tRNA(Thr) + 13 tRNA(Trp) + 27 tRNA(Tyr) + 43 tRNA(Val) + YPR156C_peptide | cytoplasm | - | - | -
r_YPR159W_peptide_translation | 2886 H2O + 1443 ATP + 1443 GTP + 42 Ala-tRNA(Ala) + 26 Arg-tRNA(Arg) + 46 Asn-tRNA(Asn) + 59 Asp-tRNA(Asp) + 6 Cys-tRNA(Cys) + 27 Gln-tRNA(Gln) + 33 Glu-tRNA(Glu) + 55 Gly-tRNA(Gly) + 15 His-tRNA(His) + 34 Ile-tRNA(Ile) + 55 Leu-tRNA(Leu) + 20 Lys-tRNA(Lys) + 14 Met-tRNA(Met) + 33 Phe-tRNA(Phe) + 46 Pro-tRNA(Pro) + 78 Ser-tRNA(Ser) + 50 Thr-tRNA(Thr) + 14 Trp-tRNA(Trp) + 41 Tyr-tRNA(Tyr) + 27 Val-tRNA(Val) → 2886 H+ + 2886 phosphate + 1443 ADP + 1443 GDP + 42 tRNA(Ala) + 26 tRNA(Arg) + 46 tRNA(Asn) + 59 tRNA(Asp) + 6 tRNA(Cys) + 27 tRNA(Gln) + 33 tRNA(Glu) + 55 tRNA(Gly) + 15 tRNA(His) + 34 tRNA(Ile) + 55 tRNA(Leu) + 20 tRNA(Lys) + 14 tRNA(Met) + 33 tRNA(Phe) + 46 tRNA(Pro) + 78 tRNA(Ser) + 50 tRNA(Thr) + 14 tRNA(Trp) + 41 tRNA(Tyr) + 27 tRNA(Val) + YPR159W_peptide | cytoplasm | - | - | -
r_YPR160W_peptide_translation | 3614 H2O + 1807 ATP + 1807 GTP + 56 Ala-tRNA(Ala) + 40 Arg-tRNA(Arg) + 53 Asn-tRNA(Asn) + 61 Asp-tRNA(Asp) + 5 Cys-tRNA(Cys) + 35 Gln-tRNA(Gln) + 66 Glu-tRNA(Glu) + 48 Gly-tRNA(Gly) + 19 His-tRNA(His) + 61 Ile-tRNA(Ile) + 83 Leu-tRNA(Leu) + 63 Lys-tRNA(Lys) + 19 Met-tRNA(Met) + 43 Phe-tRNA(Phe) + 41 Pro-tRNA(Pro) + 53 Ser-tRNA(Ser) + 45 Thr-tRNA(Thr) + 17 Trp-tRNA(Trp) + 36 Tyr-tRNA(Tyr) + 59 Val-tRNA(Val) → 3614 H+ + 3614 phosphate + 1807 ADP + 1807 GDP + 56 tRNA(Ala) + 40 tRNA(Arg) + 53 tRNA(Asn) + 61 tRNA(Asp) + 5 tRNA(Cys) + 35 tRNA(Gln) + 66 tRNA(Glu) + 48 tRNA(Gly) + 19 tRNA(His) + 61 tRNA(Ile) + 83 tRNA(Leu) + 63 tRNA(Lys) + 19 tRNA(Met) + 43 tRNA(Phe) + 41 tRNA(Pro) + 53 tRNA(Ser) + 45 tRNA(Thr) + 17 tRNA(Trp) + 36 tRNA(Tyr) + 59 tRNA(Val) + YPR160W_peptide | cytoplasm | - | - | -
r_YPR167C_peptide_translation | 1050 H2O + 525 ATP + 525 GTP + 15 Ala-tRNA(Ala) + 8 Arg-tRNA(Arg) + 11 Asn-tRNA(Asn) + 17 Asp-tRNA(Asp) + 2 Cys-tRNA(Cys) + 15 Gln-tRNA(Gln) + 22 Glu-tRNA(Glu) + 13 Gly-tRNA(Gly) + 10 His-tRNA(His) + 20 Ile-tRNA(Ile) + 25 Leu-tRNA(Leu) + 22 Lys-tRNA(Lys) + 4 Met-tRNA(Met) + 11 Phe-tRNA(Phe) + 10 Pro-tRNA(Pro) + 13 Ser-tRNA(Ser) + 16 Thr-tRNA(Thr) + 5 Trp-tRNA(Trp) + 14 Tyr-tRNA(Tyr) + 9 Val-tRNA(Val) → 1050 H+ + 1050 phosphate + 525 ADP + 525 GDP + 15 tRNA(Ala) + 8 tRNA(Arg) + 11 tRNA(Asn) + 17 tRNA(Asp) + 2 tRNA(Cys) + 15 tRNA(Gln) + 22 tRNA(Glu) + 13 tRNA(Gly) + 10 tRNA(His) + 20 tRNA(Ile) + 25 tRNA(Leu) + 22 tRNA(Lys) + 4 tRNA(Met) + 11 tRNA(Phe) + 10 tRNA(Pro) + 13 tRNA(Ser) + 16 tRNA(Thr) + 5 tRNA(Trp) + 14 tRNA(Tyr) + 9 tRNA(Val) + YPR167C_peptide | cytoplasm | - | - | -
r_YPR183W_peptide_translation | 1074 H2O + 537 ATP + 537 GTP + 17 Ala-tRNA(Ala) + 13 Arg-tRNA(Arg) + 9 Asn-tRNA(Asn) + 12 Asp-tRNA(Asp) + 3 Cys-tRNA(Cys) + 10 Gln-tRNA(Gln) + 16 Glu-tRNA(Glu) + 17 Gly-tRNA(Gly) + 6 His-tRNA(His) + 17 Ile-tRNA(Ile) + 29 Leu-tRNA(Leu) + 16 Lys-tRNA(Lys) + 9 Met-tRNA(Met) + 17 Phe-tRNA(Phe) + 15 Pro-tRNA(Pro) + 16 Ser-tRNA(Ser) + 12 Thr-tRNA(Thr) + 2 Trp-tRNA(Trp) + 13 Tyr-tRNA(Tyr) + 19 Val-tRNA(Val) → 1074 H+ + 1074 phosphate + 537 ADP + 537 GDP + 17 tRNA(Ala) + 13 tRNA(Arg) + 9 tRNA(Asn) + 12 tRNA(Asp) + 3 tRNA(Cys) + 10 tRNA(Gln) + 16 tRNA(Glu) + 17 tRNA(Gly) + 6 tRNA(His) + 17 tRNA(Ile) + 29 tRNA(Leu) + 16 tRNA(Lys) + 9 tRNA(Met) + 17 tRNA(Phe) + 15 tRNA(Pro) + 16 tRNA(Ser) + 12 tRNA(Thr) + 2 tRNA(Trp) + 13 tRNA(Tyr) + 19 tRNA(Val) + YPR183W_peptide | cytoplasm | - | - | -
r_YPR184W_peptide_translation | 6150 H2O + 3075 ATP + 3075 GTP + 84 Ala-tRNA(Ala) + 75 Arg-tRNA(Arg) + 89 Asn-tRNA(Asn) + 110 Asp-tRNA(Asp) + 20 Cys-tRNA(Cys) + 41 Gln-tRNA(Gln) + 94 Glu-tRNA(Glu) + 93 Gly-tRNA(Gly) + 41 His-tRNA(His) + 96 Ile-tRNA(Ile) + 148 Leu-tRNA(Leu) + 86 Lys-tRNA(Lys) + 27 Met-tRNA(Met) + 70 Phe-tRNA(Phe) + 84 Pro-tRNA(Pro) + 123 Ser-tRNA(Ser) + 67 Thr-tRNA(Thr) + 27 Trp-tRNA(Trp) + 78 Tyr-tRNA(Tyr) + 84 Val-tRNA(Val) → 6150 H+ + 6150 phosphate + 3075 ADP + 3075 GDP + 84 tRNA(Ala) + 75 tRNA(Arg) + 89 tRNA(Asn) + 110 tRNA(Asp) + 20 tRNA(Cys) + 41 tRNA(Gln) + 94 tRNA(Glu) + 93 tRNA(Gly) + 41 tRNA(His) + 96 tRNA(Ile) + 148 tRNA(Leu) + 86 tRNA(Lys) + 27 tRNA(Met) + 70 tRNA(Phe) + 84 tRNA(Pro) + 123 tRNA(Ser) + 67 tRNA(Thr) + 27 tRNA(Trp) + 78 tRNA(Tyr) + 84 tRNA(Val) + YPR184W_peptide | cytoplasm | - | - | -
r_YPR191W_peptide_translation | 1478 H2O + 739 ATP + 739 GTP + 35 Ala-tRNA(Ala) + 16 Arg-tRNA(Arg) + 18 Asn-tRNA(Asn) + 25 Asp-tRNA(Asp) + Cys-tRNA(Cys) + 9 Gln-tRNA(Gln) + 21 Glu-tRNA(Glu) + 20 Gly-tRNA(Gly) + 3 His-tRNA(His) + 12 Ile-tRNA(Ile) + 47 Leu-tRNA(Leu) + 31 Lys-tRNA(Lys) + 2 Met-tRNA(Met) + 18 Phe-tRNA(Phe) + 12 Pro-tRNA(Pro) + 32 Ser-tRNA(Ser) + 19 Thr-tRNA(Thr) + 15 Tyr-tRNA(Tyr) + 33 Val-tRNA(Val) → 1478 H+ + 1478 phosphate + 739 ADP + 739 GDP + 35 tRNA(Ala) + 16 tRNA(Arg) + 18 tRNA(Asn) + 25 tRNA(Asp) + tRNA(Cys) + 9 tRNA(Gln) + 21 tRNA(Glu) + 20 tRNA(Gly) + 3 tRNA(His) + 12 tRNA(Ile) + 47 tRNA(Leu) + 31 tRNA(Lys) + 2 tRNA(Met) + 18 tRNA(Phe) + 12 tRNA(Pro) + 32 tRNA(Ser) + 19 tRNA(Thr) + 15 tRNA(Tyr) + 33 tRNA(Val) + YPR191W_peptide | cytoplasm | - | - | -
r_YPR192W_peptide_translation | 1226 H2O + 613 ATP + 613 GTP + 40 Ala-tRNA(Ala) + 11 Arg-tRNA(Arg) + 8 Asn-tRNA(Asn) + 11 Asp-tRNA(Asp) + 8 Cys-tRNA(Cys) + 7 Gln-tRNA(Gln) + 11 Glu-tRNA(Glu) + 25 Gly-tRNA(Gly) + 9 His-tRNA(His) + 17 Ile-tRNA(Ile) + 27 Leu-tRNA(Leu) + 9 Lys-tRNA(Lys) + 12 Met-tRNA(Met) + 15 Phe-tRNA(Phe) + 12 Pro-tRNA(Pro) + 24 Ser-tRNA(Ser) + 22 Thr-tRNA(Thr) + 7 Trp-tRNA(Trp) + 8 Tyr-tRNA(Tyr) + 23 Val-tRNA(Val) → 1226 H+ + 1226 phosphate + 613 ADP + 613 GDP + 40 tRNA(Ala) + 11 tRNA(Arg) + 8 tRNA(Asn) + 11 tRNA(Asp) + 8 tRNA(Cys) + 7 tRNA(Gln) + 11 tRNA(Glu) + 25 tRNA(Gly) + 9 tRNA(His) + 17 tRNA(Ile) + 27 tRNA(Leu) + 9 tRNA(Lys) + 12 tRNA(Met) + 15 tRNA(Phe) + 12 tRNA(Pro) + 24 tRNA(Ser) + 22 tRNA(Thr) + 7 tRNA(Trp) + 8 tRNA(Tyr) + 23 tRNA(Val) + YPR192W_peptide | cytoplasm | - | - | -
sec_RAC_complex_formation | YDL229W_folding + YGR285C_folding + YHR064C_folding → sec_RAC_complex | cytoplasm | - | - | -
sec_Sgt2_Get4_Get5_complex_formation | YOR007C_folding + YOR164C_folding + YOL111C_folding → sec_Sgt2_Get4_Get5_complex | cytoplasm | - | - | -
sec_Sec12p_Sar1p_Sec23p_Sec24p_Emp24p_Erp1p_Erp2p_Erv25p_Bos1p_Bet1p_complex_formation | YNR026C_folding [endoplasmic reticulum membrane] + 3 YPL218W_folding [endoplasmic reticulum membrane] + 3 YPR181C_folding [cytoplasm] + 3 YIL109C_folding [cytoplasm] + YIL004C_folding [endoplasmic reticulum membrane] + YGL200C_folding [endoplasmic reticulum membrane] + YAR002C_A_folding [endoplasmic reticulum membrane] + YAL007C_folding [endoplasmic reticulum membrane] + YML012W_folding [endoplasmic reticulum membrane] + YLR078C_folding [endoplasmic reticulum membrane] → sec_Sec12p_Sar1p_Sec23p_Sec24p_Emp24p_Erp1p_Erp2p_Erv25p_Bos1p_Bet1p_complex [endoplasmic reticulum membrane] | several | - | - | -
sec_Vps1p_Chc1p_Clc1p_complex_formation | YGR167W_folding + YGL206C_folding + YKR001C_folding → sec_Vps1p_Chc1p_Clc1p_complex | cytoplasm | - | - | -
YAL005C folding into c | YAL005C_peptide → YAL005C_folding | cytoplasm | - | - | -
YAL005C Misfolding | YAL005C_folding → YAL005C_misfolding | cytoplasm | - | - | -
YAL005C Misfolding | YAL005C_misfolding → YAL005C_subunit | cytoplasm | - | - | -
r_YAL005C_subunit_degradation | 834 H2O + 834 ATP + YAL005C_subunit → 834 H+ + 834 phosphate + 51 L-glutamate + 9 L-methionine + 60 L-alanine + 23 L-glutamine + 834 ADP + 49 L-aspartate + 50 L-glycine + 26 L-arginine + 32 L-asparagine + 41 L-serine + 3 L-cysteine + 5 L-histidine + 40 L-isoleucine + 28 L-proline + 45 L-threonine + L-tryptophan + 10 L-tyrosine + 48 L-leucine + 53 L-lysine + 28 L-phenylalanine + 41 L-valine | cytoplasm | - | - | -
YAL007C signal peptide recognition | YAL007C_peptide → YAL007C_translocate_1 | cytoplasm | - | - | -
YAL007C signal peptide recognition | YAL007C_translocate_1 → YAL007C_translocate_2 | cytoplasm | - | - | -
Biding of YAL007C-SRPC-SRC to the translocator SEC61C SRCPC and SRC dissociation | 2 H2O + 2 GTP + YAL007C_translocate_2 → H+ + 2 phosphate + 2 GDP + YAL007C_translocate_3 | cytoplasm | - | - | -
Biding of YAL007C-SRPC-SRC to the translocator SEC61C alternative SRCPC and SRC dissociation | 2 H2O + 2 GTP + YAL007C_translocate_2 → H+ + 2 phosphate + 2 GDP + YAL007C_translocate_3 | cytoplasm | - | - | -
YAR002C_A signal peptide recognition | YAR002C_A_peptide → YAR002C_A_translocate_1 | cytoplasm | - | - | -
YAR002C_A signal peptide recognition | YAR002C_A_translocate_1 → YAR002C_A_translocate_2 | cytoplasm | - | - | -
Biding of YAR002C_A-SRPC-SRC to the translocator SEC61C SRCPC and SRC dissociation | 2 H2O + 2 GTP + YAR002C_A_translocate_2 → H+ + 2 phosphate + 2 GDP + YAR002C_A_translocate_3 | cytoplasm | - | - | -
Biding of YAR002C_A-SRPC-SRC to the translocator SEC61C alternative SRCPC and SRC dissociation | 2 H2O + 2 GTP + YAR002C_A_translocate_2 → H+ + 2 phosphate + 2 GDP + YAR002C_A_translocate_3 | cytoplasm | - | - | -
YBL040C_Post_translation_PSTA_sec_RAC_complex | YBL040C_peptide → YBL040C_translocate_1 | cytoplasm | - | - | -
YBL040C_Post_translation_PSTA_sec_Ssa1_Ydj1_Snl1_complex | H2O + ATP + YBL040C_translocate_1 → H+ + phosphate + ADP + YBL040C_translocate_2 | cytoplasm | - | - | -
YBL040C_Post_translation_PSTA_sec_SEC61SEC63C_complex | YBL040C_translocate_2 → YBL040C_translocate_3 | cytoplasm | - | - | -
YBL050W_Post_translation_PSTA_sec_RAC_complex | YBL050W_peptide → YBL050W_translocate_1 | cytoplasm | - | - | -
YBL050W_Post_translation_PSTA_sec_Ssa1_Ydj1_Snl1_complex | H2O + ATP + YBL050W_translocate_1 → H+ + phosphate + ADP + YBL050W_translocate_2 | cytoplasm | - | - | -
YBL050W_Post_translation_PSTA_sec_SEC61SEC63C_complex | YBL050W_translocate_2 → YBL050W_translocate_3 | cytoplasm | - | - | -
YBR015C signal peptide recognition | YBR015C_peptide → YBR015C_translocate_1 | cytoplasm | - | - | -
YBR015C signal peptide recognition | YBR015C_translocate_1 → YBR015C_translocate_2 | cytoplasm | - | - | -
Biding of YBR015C-SRPC-SRC to the translocator SEC61C SRCPC and SRC dissociation | 2 H2O + 2 GTP + YBR015C_translocate_2 → H+ + 2 phosphate + 2 GDP + YBR015C_translocate_3 | cytoplasm | - | - | -
Biding of YBR015C-SRPC-SRC to the translocator SEC61C alternative SRCPC and SRC dissociation | 2 H2O + 2 GTP + YBR015C_translocate_2 → H+ + 2 phosphate + 2 GDP + YBR015C_translocate_3 | cytoplasm | - | - | -
YBR015C_ERNG_NG_OSTC_complex ER N-glycosylation | 3 Glucose(3)Mannose(9)GlucoseNAc(2)-PP-dolichol + YBR015C → 3 dolichyl phosphate + YBR015C_G3M9 | endoplasmic reticulum | - | - | -
YBR015C_ERNG_FLI_NG_Cwh41p_complex ER Glycan trimming I | 3 H2O + YBR015C_G3M9 → 3 D-glucose + YBR015C_G2M9 | endoplasmic reticulum | - | - | -
YBR015C_ERNG_FLII_NG_Rot2p_complex ER Glycan trimming II | 3 H2O + YBR015C_G2M9 → 3 D-glucose + YBR015C_G1M9 | endoplasmic reticulum | - | - | -
YBR015C_ERNG_FLIII_NG_Rot2p_complex ER Glycan trimming III | 3 H2O + YBR015C_G1M9 → 3 D-glucose + YBR015C_M9 | endoplasmic reticulum | - | - | -
YBR015C_ERNG_FLIV_NG_Mns1p_complex ER demanosylation I | 3 H2O + YBR015C_M9 → 3 D-mannose + YBR015C_M8 | endoplasmic reticulum | - | - | -
YBR015C_M8_COPII_TransM_ERGL1B_sec_Sec12p_Sar1p_Sec23p_Sec24p_Bet1p_Bos1p_complex Pre budding complex forming for soluble proteins | H2O + GTP + YBR015C_M8 → H+ + phosphate + GDP + YBR015C_M8_COP_coated | endoplasmic reticulum | - | - | -
YBR015C M9 ERAD misfold sec Kar2p complex | 15 H2O + 15 ATP + YBR015C_M9 → 15 H+ + 15 phosphate + 15 ADP + YBR015C_M9_misf | endoplasmic reticulum | - | - | -
YBR015C M9 ERAD2B | YBR015C_M9_misf → YBR015C_M9_misf_G1 | endoplasmic reticulum | - | - | -
YBR015C_M9_ER demanosylation_s_ERAD3A_sec_Mns1p_complex | 3 H2O + YBR015C_M9_misf_G1 → 3 D-mannose + YBR015C_M9_misf_G2 | endoplasmic reticulum | - | - | -
YBR015C_M9_ERNG_FL_NG_Htm1p_Pdi1P complex ER demanosylation | 3 H2O + YBR015C_M9_misf_G2 → 3 D-mannose + YBR015C_M9_misf_G3 | endoplasmic reticulum | - | - | -
YBR015C M9 GPImisfoldII | YBR015C_M9_misf_G3 → YBR015C_M9_misf_G4 | endoplasmic reticulum | - | - | -
YBR015C_M9_Survaliancecplx formation of misfoled protein_Yos9p_Hrd3p_Hrd1p_Usa1p_Der1p | YBR015C_M9_misf_G4 → YBR015C_M9_misf_G5 | endoplasmic reticulum | - | - | -
YBR015C M9 cycle accumulation | YBR015C_M9_misf → YBR015C_M9_misf2 | endoplasmic reticulum | - | - | -
YBR015C M9 cycle accumulation sec acc kar2p complex | 150 H2O + 150 ATP + YBR015C_M9_misf2 → 150 H+ + 150 phosphate + 150 ADP + YBR015C_M9_misfolding_acc | endoplasmic reticulum | - | - | -
YBR102C folding into c | YBR102C_peptide → YBR102C_folding | cytoplasm | - | - | -
YBR102C Misfolding | YBR102C_folding → YBR102C_misfolding | cytoplasm | - | - | -
YBR102C Misfolding | YBR102C_misfolding → YBR102C_subunit | cytoplasm | - | - | -
r_YBR102C_subunit_degradation | 978 H2O + 978 ATP + YBR102C_subunit → 978 H+ + 978 phosphate + 46 L-glutamate + 21 L-methionine + 34 L-alanine + 37 L-glutamine + 978 ADP + 53 L-aspartate + 22 L-glycine + 43 L-arginine + 66 L-asparagine + 81 L-serine + 6 L-cysteine + 11 L-histidine + 45 L-isoleucine + 31 L-proline + 38 L-threonine + 4 L-tryptophan + 12 L-tyrosine + 83 L-leucine + 58 L-lysine + 27 L-phenylalanine + 36 L-valine | cytoplasm | - | - | -
YBR170C_Post_translation_PSTA_sec_RAC_complex | YBR170C_peptide → YBR170C_translocate_1 | cytoplasm | - | - | -
YBR170C_Post_translation_PSTA_sec_Ssa1_Ydj1_Snl1_complex | H2O + ATP + YBR170C_translocate_1 → H+ + phosphate + ADP + YBR170C_translocate_2 | cytoplasm | - | - | -
YBR170C_Post_translation_PSTA_sec_SEC61SEC63C_complex | YBR170C_translocate_2 → YBR170C_translocate_3 | cytoplasm | - | - | -
YBR171W signal peptide recognition | YBR171W_peptide → YBR171W_translocate_1 | cytoplasm | - | - | -
YBR171W signal peptide recognition | YBR171W_translocate_1 → YBR171W_translocate_2 | cytoplasm | - | - | -
Biding of YBR171W-SRPC-SRC to the translocator SEC61C SRCPC and SRC dissociation | 2 H2O + 2 GTP + YBR171W_translocate_2 → H+ + 2 phosphate + 2 GDP + YBR171W_translocate_3 | cytoplasm | - | - | -
Biding of YBR171W-SRPC-SRC to the translocator SEC61C alternative SRCPC and SRC dissociation | 2 H2O + 2 GTP + YBR171W_translocate_2 → H+ + 2 phosphate + 2 GDP + YBR171W_translocate_3 | cytoplasm | - | - | -
YBR171W_ERNG_NG_OSTC_complex ER N-glycosylation | 2 Glucose(3)Mannose(9)GlucoseNAc(2)-PP-dolichol + YBR171W → 2 dolichyl phosphate + YBR171W_G3M9 | endoplasmic reticulum | - | - | -
YBR171W_ERNG_FLI_NG_Cwh41p_complex ER Glycan trimming I | 2 H2O + YBR171W_G3M9 → 2 D-glucose + YBR171W_G2M9 | endoplasmic reticulum | - | - | -
YBR171W_ERNG_FLII_NG_Rot2p_complex ER Glycan trimming II | 2 H2O + YBR171W_G2M9 → 2 D-glucose + YBR171W_G1M9 | endoplasmic reticulum | - | - | -
YBR171W_ERNG_FLIII_NG_Rot2p_complex ER Glycan trimming III | 2 H2O + YBR171W_G1M9 → 2 D-glucose + YBR171W_M9 | endoplasmic reticulum | - | - | -
YBR171W_ERNG_FLIV_NG_Mns1p_complex ER demanosylation I | 2 H2O + YBR171W_M9 → 2 D-mannose + YBR171W_M8 | endoplasmic reticulum | - | - | -
YBR171W_M8_COPII_TransM_ERGL1B_sec_Sec12p_Sar1p_Sec23p_Sec24p_Bet1p_Bos1p_complex Pre budding complex forming for soluble proteins | H2O + GTP + YBR171W_M8 → H+ + phosphate + GDP + YBR171W_M8_COP_coated | endoplasmic reticulum | - | - | -
YBR171W M9 ERAD misfold sec Kar2p complex | 5 H2O + 5 ATP + YBR171W_M9 → 5 H+ + 5 phosphate + 5 ADP + YBR171W_M9_misf | endoplasmic reticulum | - | - | -
YBR171W M9 ERAD2B | YBR171W_M9_misf → YBR171W_M9_misf_G1 | endoplasmic reticulum | - | - | -
YBR171W_M9_ER demanosylation_s_ERAD3A_sec_Mns1p_complex | 2 H2O + YBR171W_M9_misf_G1 → 2 D-mannose + YBR171W_M9_misf_G2 | endoplasmic reticulum | - | - | -
YBR171W_M9_ERNG_FL_NG_Htm1p_Pdi1P complex ER demanosylation | 2 H2O + YBR171W_M9_misf_G2 → 2 D-mannose + YBR171W_M9_misf_G3 | endoplasmic reticulum | - | - | -
YBR171W M9 GPImisfoldII | YBR171W_M9_misf_G3 → YBR171W_M9_misf_G4 | endoplasmic reticulum | - | - | -
YBR171W M9 sec Cue1p Ubc6p Ubc7p Hrd1p Hrd3p Der1p complex | YBR171W_M9_misf_G4 → YBR171W_M9_misf_G5 | endoplasmic reticulum | - | - | -
YBR171W M9 ERADM2 sec Cue1p Ubc6p Ubc7p Doa10p complex | YBR171W_M9_misf_G4 → YBR171W_M9_misf_G5 | endoplasmic reticulum | - | - | -
YBR171W M9 cycle accumulation | YBR171W_M9_misf → YBR171W_M9_misf2 | endoplasmic reticulum | - | - | -
YBR171W M9 cycle accumulation sec acc kar2p complex | 50 H2O + 50 ATP + YBR171W_M9_misf2 → 50 H+ + 50 phosphate + 50 ADP + YBR171W_M9_misfolding_acc | endoplasmic reticulum | - | - | -
YBR201W signal peptide recognition | YBR201W_peptide → YBR201W_translocate_1 | cytoplasm | - | - | -
YBR201W signal peptide recognition | YBR201W_translocate_1 → YBR201W_translocate_2 | cytoplasm | - | - | -
Biding of YBR201W-SRPC-SRC to the translocator SEC61C SRCPC and SRC dissociation | 2 H2O + 2 GTP + YBR201W_translocate_2 → H+ + 2 phosphate + 2 GDP + YBR201W_translocate_3 | cytoplasm | - | - | -
Biding of YBR201W-SRPC-SRC to the translocator SEC61C alternative SRCPC and SRC dissociation | 2 H2O + 2 GTP + YBR201W_translocate_2 → H+ + 2 phosphate + 2 GDP + YBR201W_translocate_3 | cytoplasm | - | - | -
YBR254C_Post_translation_PSTA_sec_RAC_complex | YBR254C_peptide → YBR254C_translocate_1 | cytoplasm | - | - | -
YBR254C_Post_translation_PSTA_sec_Ssa1_Ydj1_Snl1_complex | H2O + ATP + YBR254C_translocate_1 → H+ + phosphate + ADP + YBR254C_translocate_2 | cytoplasm | - | - | -
YBR254C_Post_translation_PSTA_sec_SEC61SEC63C_complex | YBR254C_translocate_2 → YBR254C_translocate_3 | cytoplasm | - | - | -